# Metabolic pathways - Aggregatibacter actinomycetemcomitans D7S-1 (part 4 of 5)
KEGG pathway aan01100
Organism: Aggregatibacter actinomycetemcomitans D7S-1 (Prokaryotes > Bacteria > other Gammaproteobacteria > Aggregatibacter)
Genes are placed on KEGG's reference pathway by orthology. The organism may not use every step.

Further reactions:
- Retinol <=> Retinal. Retinol + NAD+ <=> Retinal + NADH + H+ (R02124, EC 1.1.1.1). Catalysed by alcohol dehydrogenase: D7S_01499; S-(hydroxymethyl)glutathione dehydrogenase / alcohol dehydrogenase: D7S_01140.
- CoA <=> Acyl-carrier protein. CoA + Apo-[acyl-carrier protein] <=> Adenosine 3',5'-bisphosphate + Acyl-carrier protein (R01625, EC 2.7.8.-). Catalysed by 4'-phosphopantetheinyl transferase: D7S_02000.
- Pantetheine 4'-phosphate <=> Dephospho-CoA. Dephospho-CoA + H2O <=> Pantetheine 4'-phosphate + AMP (R03036, EC 3.6.1.9). Catalysed by nucleoside triphosphate diphosphatase: D7S_01015.
- Butanoyl-CoA <=> Acetoacetyl-CoA. Butanoyl-CoA + Acetoacetate <=> Butanoic acid + Acetoacetyl-CoA (R01365, EC 2.8.3.9). Catalysed by acetate CoA/acetoacetate CoA-transferase alpha subunit: D7S_01811; acetate CoA/acetoacetate CoA-transferase beta subunit: D7S_01810.
- Acetoacetyl-CoA <=> Acetoacetate. Acetoacetyl-CoA + Acetate <=> Acetoacetate + Acetyl-CoA (R01359, EC 2.8.3.8). Catalysed by acetate CoA/acetoacetate CoA-transferase alpha subunit: D7S_01811; acetate CoA/acetoacetate CoA-transferase beta subunit: D7S_01810.
- Propanoyl-CoA <=> Propanoyl phosphate. Propanoyl-CoA + Orthophosphate <=> Propanoyl phosphate + CoA (R00921, EC 2.3.1.8). Catalysed by phosphate acetyltransferase: D7S_00324.
- Fumarate <=> L-Aspartate. L-Aspartate <=> Fumarate + Ammonia (R00490, EC 4.3.1.1). Catalysed by aspartate ammonia-lyase: aspA (D7S_01284).
- L-Glutamate <=> D-Glutamate (R00260, EC 5.1.1.3). Catalysed by glutamate racemase: D7S_01780.
- (4R)-4-Hydroxy-2-oxoglutarate <=> L-erythro-4-Hydroxyglutamate. L-erythro-4-Hydroxyglutamate + 2-Oxoglutarate <=> (4R)-4-Hydroxy-2-oxoglutarate + L-Glutamate (R05052, EC 2.6.1.1). Catalysed by aspartate aminotransferase: D7S_00055.
- Pyridoxine <=> Pyridoxine phosphate. ATP + Pyridoxine <=> ADP + Pyridoxine phosphate (R01909, EC 2.7.1.35). Catalysed by pyridoxine kinase: D7S_00476.
- Ammonia <=> Carbamoyl phosphate. ATP + Ammonia + HCO3- <=> ADP + Carbamoyl phosphate + H2O (R00150, EC 2.7.2.2). Catalysed by carbamate kinase: D7S_01805.
- Pyruvate <=> (S)-Lactate. (S)-Lactate + 2 Ferricytochrome c <=> Pyruvate + 2 Ferrocytochrome c + 2 H+ (R00196, EC 1.1.2.3). Catalysed by L-lactate dehydrogenase (cytochrome): lldD (D7S_00496).
- Acetyl phosphate <=> Acetate. Acetyl phosphate + H2O <=> Acetate + Orthophosphate (R00317, EC 3.6.1.7). Catalysed by acylphosphatase: D7S_02109.
- Pyruvate <=> Acetyl-CoA. Pyruvate + CoA + NAD+ <=> Acetyl-CoA + CO2 + NADH + H+ (R00209, EC 1.2.1.104). Catalysed by pyruvate dehydrogenase E1 component: aceE (D7S_00314); dihydrolipoyl dehydrogenase: D7S_00311; pyruvate dehydrogenase E2 component (dihydrolipoyllysine-residue acetyltransferase): D7S_00312.
- Pyruvate <=> Acetyl-CoA. Acetyl-CoA + Formate <=> CoA + Pyruvate (R00212, EC 2.3.1.54). Catalysed by formate C-acetyltransferase: D7S_01979.
- Pyruvate <=> (R)-Lactate. (R)-Lactate + NAD+ <=> Pyruvate + NADH + H+ (R00704, EC 1.1.1.28). Catalysed by D-lactate dehydrogenase: D7S_00686.
- Pyruvate <=> L-Cysteine. L-Cysteine + H2O <=> Hydrogen sulfide + Pyruvate + Ammonia (R00782, EC 4.4.1.13). Catalysed by cysteine-S-conjugate beta-lyase: D7S_02073; cysteine-S-conjugate beta-lyase: D7S_01304.
- L-Cystine <=> Thiocysteine. L-Cystine + H2O <=> Pyruvate + Ammonia + Thiocysteine (R02408, EC 4.4.1.13). Catalysed by cysteine-S-conjugate beta-lyase: D7S_02073; cysteine-S-conjugate beta-lyase: D7S_01304.
- L-Cysteate <=> 3-Sulfopyruvate. L-Cysteate + 2-Oxoglutarate <=> 3-Sulfopyruvate + L-Glutamate (R02433, EC 2.6.1.1). Catalysed by aspartate aminotransferase: D7S_00055.
- D-Alanine <=> D-Alanyl-D-alanine. ATP + 2 D-Alanine <=> ADP + Orthophosphate + D-Alanyl-D-alanine (R01150, EC 6.3.2.4). Catalysed by D-alanine-D-alanine ligase: D7S_03235.
- 3-Sulfinylpyruvate <=> 3-Sulfino-L-alanine. 3-Sulfino-L-alanine + 2-Oxoglutarate <=> 3-Sulfinylpyruvate + L-Glutamate (R02619, EC 2.6.1.1). Catalysed by aspartate aminotransferase: D7S_00055.
- L-Cysteine + [Enzyme]-cysteine <=> [Enzyme]-S-sulfanylcysteine. [Enzyme]-cysteine + L-Cysteine <=> [Enzyme]-S-sulfanylcysteine + L-Alanine (R07460, EC 2.8.1.7). Catalysed by cysteine desulfurase: D7S_00704.
- Mercaptopyruvate <=> L-Cysteine. L-Cysteine + 2-Oxoglutarate <=> Mercaptopyruvate + Glutamate (R00896, EC 2.6.1.1). Catalysed by aspartate aminotransferase: D7S_00055.
- Phosphoenolpyruvate <=> Pyruvate. Nucleoside triphosphate + Pyruvate <=> NDP + Phosphoenolpyruvate (R02320, EC 2.7.1.40). Catalysed by pyruvate kinase: D7S_00021.
- Oxaloacetate <=> Pyruvate. Oxaloacetate + 2 Sodium cation <=> Pyruvate + CO2 + 2 Sodium cation (R12212, EC 7.2.4.2). Catalysed by oxaloacetate decarboxylase (Na+ extruding) subunit alpha: D7S_00030; oxaloacetate decarboxylase (Na+ extruding) subunit gamma: D7S_00031; carboxybiotin decarboxylase: D7S_00029.
- Glyoxylate <=> Glycolate. Glycolate + NAD+ <=> Glyoxylate + NADH + H+ (R00717, EC 1.1.1.29). Catalysed by glycerate dehydrogenase: D7S_02330.
- 2-Oxoglutarate <=> Succinyl-CoA. 2-Oxoglutarate + CoA + NAD+ <=> Succinyl-CoA + CO2 + NADH + H+ (R08549, EC 1.2.1.105). Catalysed by 2-oxoglutarate dehydrogenase E1 component: D7S_02158; dihydrolipoyl dehydrogenase: D7S_00311; 2-oxoglutarate dehydrogenase E2 component (dihydrolipoamide succinyltransferase): D7S_02159.
- (S)-Methylmalonate semialdehyde <=> Propanoyl-CoA. (S)-Methylmalonate semialdehyde + CoA + NAD+ <=> Propanoyl-CoA + CO2 + NADH + H+ (R00935, EC 1.2.1.27). Catalysed by malonate-semialdehyde dehydrogenase (acetylating) / methylmalonate-semialdehyde dehydrogenase: D7S_00541.
- Itaconate <=> Itaconyl-CoA. ATP + Itaconate + CoA <=> ADP + Orthophosphate + Itaconyl-CoA (R02404, EC 6.2.1.5). Catalysed by succinyl-CoA synthetase alpha subunit: D7S_02162; succinyl-CoA synthetase beta subunit: sucC.
- Glycerone phosphate <=> Methylglyoxal. Glycerone phosphate <=> Methylglyoxal + Orthophosphate (R01016, EC 4.2.3.3). Catalysed by methylglyoxal synthase: D7S_02107.
- 2-Deoxy-5-keto-D-gluconic acid 6-phosphate <=> 2-Deoxy-5-keto-D-gluconic acid. 2-Deoxy-5-keto-D-gluconic acid + ATP <=> 2-Deoxy-5-keto-D-gluconic acid 6-phosphate + ADP (R05661, EC 2.7.1.92). Catalysed by 5-dehydro-2-deoxygluconokinase: D7S_00594.
- GTP <=> GMP. GTP + H2O <=> GMP + Diphosphate (R00426, EC 3.6.1.9). Catalysed by nucleoside triphosphate diphosphatase: D7S_01015.
- GTP <=> Guanosine 3'-diphosphate 5'-triphosphate. ATP + GTP <=> AMP + Guanosine 3'-diphosphate 5'-triphosphate (R00429, EC 2.7.6.5). Catalysed by GTP pyrophosphokinase: relA (D7S_01065); GTP diphosphokinase / guanosine-3',5'-bis(diphosphate) 3'-diphosphatase: D7S_01777.
- Guanosine 3'-diphosphate 5'-triphosphate <=> Guanosine 3',5'-bis(diphosphate). Guanosine 3'-diphosphate 5'-triphosphate + H2O <=> Guanosine 3',5'-bis(diphosphate) + Orthophosphate (R03409, EC 3.6.1.11, 3.6.1.40). Catalysed by exopolyphosphatase / guanosine-5'-triphosphate,3'-diphosphate pyrophosphatase: D7S_00982.
- Guanosine 3',5'-bis(diphosphate) <=> GDP. Guanosine 3',5'-bis(diphosphate) + H2O <=> GDP + Diphosphate (R00336, EC 3.1.7.2). Catalysed by GTP diphosphokinase / guanosine-3',5'-bis(diphosphate) 3'-diphosphatase: D7S_01777.
- GDP <=> GTP. GTP + Pyruvate <=> GDP + Phosphoenolpyruvate (R00430, EC 2.7.1.40). Catalysed by pyruvate kinase: D7S_00021.
- GTP <=> 3',5'-Cyclic GMP. GTP <=> 3',5'-Cyclic GMP + Diphosphate (R00434, EC 4.6.1.1). Catalysed by adenylate cyclase, class 1: D7S_00978.
- Guanine <=> GMP. GMP + Diphosphate <=> Guanine + 5-Phospho-alpha-D-ribose 1-diphosphate (R01229, EC 2.4.2.22, 2.4.2.8). Catalysed by hypoxanthine phosphoribosyltransferase: D7S_01735; xanthine phosphoribosyltransferase: D7S_00890.
- Xanthine <=> Xanthosine 5'-phosphate. Xanthosine 5'-phosphate + Diphosphate <=> Xanthine + 5-Phospho-alpha-D-ribose 1-diphosphate (R02142, EC 2.4.2.22, 2.4.2.8). Catalysed by hypoxanthine phosphoribosyltransferase: D7S_01735; xanthine phosphoribosyltransferase: D7S_00890.
- Xanthosine 5'-phosphate <=> Xanthosine. Xanthosine 5'-phosphate + H2O <=> Xanthosine + Orthophosphate (R02719, EC 3.1.3.5). Catalysed by 5'/3'-nucleotidase: D7S_01569; 5'-nucleotidase / UDP-sugar diphosphatase: D7S_01332.
- Xanthosine <=> Xanthine. Xanthosine + Orthophosphate <=> Xanthine + alpha-D-Ribose 1-phosphate (R02297, EC 2.4.2.1). Catalysed by purine-nucleoside phosphorylase: deoD.
- dGTP <=> dGMP. dGTP + H2O <=> dGMP + Diphosphate (R01855, EC 3.6.1.-). Catalysed by XTP/dITP diphosphohydrolase: D7S_01858.
- dGTP <=> Deoxyguanosine. dGTP + H2O <=> Deoxyguanosine + Triphosphate (R01856, EC 3.1.5.1). Catalysed by dGTPase: D7S_00090.
- Deoxyguanosine <=> dGMP. dGMP + H2O <=> Deoxyguanosine + Orthophosphate (R01968, EC 3.1.3.5, 3.1.3.89). Catalysed by 5'/3'-nucleotidase: D7S_01569; 5'-deoxynucleotidase: D7S_00235; 5'-nucleotidase / UDP-sugar diphosphatase: D7S_01332.
- Deoxyguanosine <=> Guanine. Deoxyguanosine + Orthophosphate <=> Guanine + 2-Deoxy-D-ribose 1-phosphate (R01969, EC 2.4.2.1). Catalysed by purine-nucleoside phosphorylase: deoD.
- GTP <=> dGTP. GTP + Formate <=> dGTP + CO2 + H2O (R11633, EC 1.1.98.6). Catalysed by ribonucleoside-triphosphate reductase (formate): D7S_00748.
- Dihydrofolate <=> Folate. Dihydrofolate + NAD+ <=> Folate + NADH + H+ (R02235, EC 1.5.1.3). Catalysed by dihydrofolate reductase: D7S_01169.
- Folate <=> Tetrahydrofolate. Tetrahydrofolate + 2 NAD+ <=> Folate + 2 NADH + 2 H+ (R00937, EC 1.5.1.3). Catalysed by dihydrofolate reductase: D7S_01169.
- Tetrahydrofolate <=> 10-Formyltetrahydrofolate. 10-Formyltetrahydrofolate + H2O <=> Formate + Tetrahydrofolate (R00944, EC 3.5.1.10). Catalysed by formyltetrahydrofolate deformylase: D7S_00143.
- Folinic acid <=> 5,10-Methenyltetrahydrofolate. ATP + Folinic acid + H+ <=> ADP + Orthophosphate + 5,10-Methenyltetrahydrofolate (R02301, EC 6.3.3.2). Catalysed by 5-formyltetrahydrofolate cyclo-ligase: D7S_00831.
- Tetrahydrofolate <=> 10-Formyltetrahydrofolate. L-Methionyl-tRNA + 10-Formyltetrahydrofolate <=> Tetrahydrofolate + N-Formylmethionyl-tRNA (R03940, EC 2.1.2.9). Catalysed by methionyl-tRNA formyltransferase: fmt (D7S_03445).
- Folate <=> Tetrahydrofolate. Tetrahydrofolate + 2 NADP+ <=> Folate + 2 NADPH + 2 H+ (R00940, EC 1.5.1.3). Catalysed by dihydrofolate reductase: D7S_01169.
- Dihydrofolate <=> Folate. Dihydrofolate + NADP+ <=> Folate + NADPH + H+ (R02236, EC 1.5.1.3). Catalysed by dihydrofolate reductase: D7S_01169.
- Thiosulfate <=> Sulfite. Thiosulfate + Cyanide ion <=> Sulfite + Thiocyanate (R01931, EC 2.8.1.1). Catalysed by thiosulfate sulfurtransferase: D7S_00942.
- P1,P4-Bis(5'-adenosyl)tetraphosphate <=> ADP. P1,P4-Bis(5'-adenosyl)tetraphosphate + H2O <=> 2 ADP (R00125, EC 3.6.1.41). Catalysed by bis(5'-nucleosyl)-tetraphosphatase (symmetrical): apaH (D7S_01131).
- Adenosine <=> Adenine. Adenosine + Orthophosphate <=> Adenine + alpha-D-Ribose 1-phosphate (R01561, EC 2.4.2.1). Catalysed by purine-nucleoside phosphorylase: deoD; purine-nucleoside/S-methyl-5'-thioadenosine phosphorylase / adenosine deaminase: D7S_00828.
- AMP <=> Adenine. AMP + Diphosphate <=> Adenine + 5-Phospho-alpha-D-ribose 1-diphosphate (R00190, EC 2.4.2.7). Catalysed by adenine phosphoribosyltransferase: D7S_00154.
- ATP <=> AMP. ATP + H2O <=> AMP + Diphosphate (R00087, EC 3.6.1.9). Catalysed by nucleoside triphosphate diphosphatase: D7S_01015.
- ATP <=> 3',5'-Cyclic AMP. ATP <=> 3',5'-Cyclic AMP + Diphosphate (R00089, EC 4.6.1.1). Catalysed by adenylate cyclase, class 1: D7S_00978.
- 3',5'-Cyclic AMP <=> AMP. 3',5'-Cyclic AMP + H2O <=> AMP (R00191, EC 3.1.4.53). Catalysed by 3',5'-cyclic-AMP phosphodiesterase: D7S_01494.
- dATP <=> dADP. dATP + Pyruvate <=> dADP + Phosphoenolpyruvate (R01138, EC 2.7.1.40). Catalysed by pyruvate kinase: D7S_00021.
- dADP <=> dAMP. ATP + dAMP <=> ADP + dADP (R01547, EC 2.7.4.3). Catalysed by adenylate kinase: D7S_00484.
- dAMP <=> Deoxyadenosine. dAMP + H2O <=> Deoxyadenosine + Orthophosphate (R02088, EC 3.1.3.5, 3.1.3.89). Catalysed by 5'/3'-nucleotidase: D7S_01569; 5'-deoxynucleotidase: D7S_00235; 5'-nucleotidase / UDP-sugar diphosphatase: D7S_01332.
- Deoxyadenosine <=> Adenine. Deoxyadenosine + Orthophosphate <=> Adenine + 2-Deoxy-D-ribose 1-phosphate (R02557, EC 2.4.2.1). Catalysed by purine-nucleoside phosphorylase: deoD.
- ATP <=> dATP. ATP + Formate <=> dATP + CO2 + H2O (R11634, EC 1.1.98.6). Catalysed by ribonucleoside-triphosphate reductase (formate): D7S_00748.
- Dimethyl sulfide <=> Dimethyl sulfoxide. Dimethyl sulfide + Menaquinone + H2O <=> Dimethyl sulfoxide + Menaquinol (R09501, EC 1.8.5.3). Catalysed by anaerobic dimethyl sulfoxide reductase subunit A: D7S_01382; anaerobic dimethyl sulfoxide reductase subunit B: D7S_01381; anaerobic dimethyl sulfoxide reductase subunit C: D7S_01380.
- 1-(5'-Phosphoribosyl)-5-amino-4-imidazolecarboxamide <=> 5-Amino-4-imidazolecarboxyamide. 1-(5'-Phosphoribosyl)-5-amino-4-imidazolecarboxamide + Diphosphate <=> 5-Amino-4-imidazolecarboxyamide + 5-Phospho-alpha-D-ribose 1-diphosphate (R04378, EC 2.4.2.7). Catalysed by adenine phosphoribosyltransferase: D7S_00154.
- Hypoxanthine <=> Deoxyinosine. Deoxyinosine + Orthophosphate <=> Hypoxanthine + 2-Deoxy-D-ribose 1-phosphate (R02748, EC 2.4.2.1). Catalysed by purine-nucleoside phosphorylase: deoD.
- IMP <=> Hypoxanthine. IMP + Diphosphate <=> Hypoxanthine + 5-Phospho-alpha-D-ribose 1-diphosphate (R01132, EC 2.4.2.8). Catalysed by hypoxanthine phosphoribosyltransferase: D7S_01735.
- Dimethylallyl diphosphate <=> tRNA containing 6-isopentenyladenosine. Dimethylallyl diphosphate + tRNA adenine <=> Diphosphate + tRNA containing 6-isopentenyladenosine (R01122, EC 2.5.1.75). Catalysed by tRNA dimethylallyltransferase: D7S_02273.
- 3-Methyl-2-oxobutanoic acid <=> L-Valine. L-Valine + Pyruvate <=> 3-Methyl-2-oxobutanoic acid + L-Alanine (R01215, EC 2.6.1.66). Catalysed by alanine-synthesizing transaminase: D7S_01918.
- 2-Oxobutanoate <=> Propanoyl-CoA. 2-Oxobutanoate + CoA <=> Propanoyl-CoA + Formate (R06987, EC 2.3.1.54). Catalysed by formate C-acetyltransferase: D7S_01979.
- alpha-D-Glucose <=> D-Fructose (R00878, EC 5.3.1.5). Catalysed by xylose isomerase: D7S_01308.
- D-Fructose 1-phosphate <=> Glycerone phosphate. D-Fructose 1-phosphate <=> Glycerone phosphate + D-Glyceraldehyde (R02568, EC 4.1.2.13). Catalysed by fructose-bisphosphate aldolase, class II: D7S_00870.
- D-Fructose 1-phosphate <=> D-Fructose 1,6-bisphosphate. ATP + D-Fructose 1-phosphate <=> ADP + D-Fructose 1,6-bisphosphate (R13203, EC 2.7.1.56). Catalysed by 1-phosphofructokinase: fruK (D7S_01591).
- D-Mannose <=> D-Mannose 6-phosphate. Protein N(pi)-phospho-L-histidine + D-Mannose <=> Protein histidine + D-Mannose 6-phosphate (R02630, EC 2.7.1.191). Catalysed by mannose PTS system EIIAB component: D7S_01288, D7S_01753; mannose PTS system EIIC component: D7S_01287, D7S_01754; mannose PTS system EIID component: D7S_01286, D7S_01755.
- D-Fructose <=> D-Fructose 1-phosphate. Protein N(pi)-phospho-L-histidine + D-Fructose <=> Protein histidine + D-Fructose 1-phosphate (R03232, EC 2.7.1.202). Catalysed by fructose PTS system EIIBC or EIIC component: D7S_01590.
- alpha-D-Glucose <=> beta-D-Glucose (R01602, EC 5.1.3.3). Catalysed by aldose 1-epimerase: galM.
- alpha-D-Glucose 6-phosphate <=> alpha-D-Glucose. Protein N(pi)-phospho-L-histidine + D-Glucose <=> Protein histidine + alpha-D-Glucose 6-phosphate (R02738, EC 2.7.1.199). Catalysed by sugar PTS system EIIA component: D7S_02315.
- CTP <=> CMP. CTP + H2O <=> CMP + Diphosphate (R00515, EC 3.6.1.9). Catalysed by nucleoside triphosphate diphosphatase: D7S_01015.
- CMP <=> Cytidine. CMP + H2O <=> Cytidine + Orthophosphate (R00511, EC 3.1.3.5). Catalysed by 5'/3'-nucleotidase: D7S_01569; 5'-nucleotidase / UDP-sugar diphosphatase: D7S_01332.
- Cytidine <=> Uridine. Cytidine + H2O <=> Uridine + Ammonia (R01878, EC 3.5.4.5). Catalysed by cytidine deaminase: D7S_02143.
- CMP <=> Cytidine. ATP + Cytidine <=> ADP + CMP (R00513, EC 2.7.1.48). Catalysed by uridine kinase: D7S_02056.
- CMP <=> Cytidine. UTP + Cytidine <=> UDP + CMP (R00516). Catalysed by uridine kinase: D7S_02056.
- CMP <=> Cytidine. GTP + Cytidine <=> GDP + CMP (R00517, EC 2.7.1.48). Catalysed by uridine kinase: D7S_02056.
- CMP <=> Cytidine. dATP + Cytidine <=> dADP + CMP (R01548). Catalysed by uridine kinase: D7S_02056.
- CMP <=> Cytidine. dGTP + Cytidine <=> dGDP + CMP (R02091). Catalysed by uridine kinase: D7S_02056.
- CMP <=> Cytidine. dCTP + Cytidine <=> dCDP + CMP (R02371). Catalysed by uridine kinase: D7S_02056.
- CMP <=> Cytidine. dUTP + Cytidine <=> dUDP + CMP (R02372). Catalysed by uridine kinase: D7S_02056.
- CDP <=> CMP. ATP + CMP <=> ADP + CDP (R00512, EC 2.7.4.25). Catalysed by CMP/dCMP kinase: D7S_00173.
- dCTP <=> dUTP. dCTP + H2O <=> dUTP + Ammonia (R02325, EC 3.5.4.13). Catalysed by dCTP deaminase: D7S_02057.
- dUDP <=> dUMP. ATP + dUMP <=> ADP + dUDP (R02098, EC 2.7.4.9). Catalysed by dTMP kinase: D7S_01618.
- dUTP <=> UTP. UTP + Formate <=> dUTP + CO2 + H2O (R11635, EC 1.1.98.6). Catalysed by ribonucleoside-triphosphate reductase (formate): D7S_00748.
- CTP <=> dCTP. CTP + Formate <=> dCTP + CO2 + H2O (R11636, EC 1.1.98.6). Catalysed by ribonucleoside-triphosphate reductase (formate): D7S_00748.
- Glutaconyl-1-CoA <=> Crotonoyl-CoA. Glutaconyl-1-CoA <=> Crotonoyl-CoA + CO2 (R03028, EC 1.3.8.6, 7.2.4.5). Catalysed by carboxybiotin decarboxylase: D7S_00029.
- L-Serine <=> Dehydroalanine. L-Serine <=> Dehydroalanine + H2O (R00590, EC 4.3.1.17). Catalysed by L-serine dehydratase: D7S_01894.
- L-Serine <=> 5,10-Methylenetetrahydromethanopterin. L-Serine + 5,6,7,8-Tetrahydromethanopterin <=> 5,10-Methylenetetrahydromethanopterin + Glycine + H2O (R09099, EC 2.1.2.1). Catalysed by glycine hydroxymethyltransferase: glyA.
- Chitobiose <=> N-Acetyl-D-glucosamine. Chitobiose + H2O <=> 2 N-Acetyl-D-glucosamine (R00022, EC 3.2.1.52). Catalysed by beta-N-acetylhexosaminidase: D7S_01975; hexosaminidase: D7S_01563.
- Uroporphyrinogen I <=> Coproporphyrinogen I. Uroporphyrinogen I <=> Coproporphyrinogen I + 4 CO2 (R04972, EC 4.1.1.37). Catalysed by uroporphyrinogen decarboxylase: hemE.
- Hydroxyproline <=> L-1-Pyrroline-3-hydroxy-5-carboxylate. Hydroxyproline + NAD+ <=> L-1-Pyrroline-3-hydroxy-5-carboxylate + NADH + H+ (R03291, EC 1.5.1.2). Catalysed by pyrroline-5-carboxylate reductase: D7S_01994.
- Hydroxyproline <=> L-1-Pyrroline-3-hydroxy-5-carboxylate. Hydroxyproline + NADP+ <=> L-1-Pyrroline-3-hydroxy-5-carboxylate + NADPH + H+ (R03293, EC 1.5.1.2). Catalysed by pyrroline-5-carboxylate reductase: D7S_01994.
- UMP <=> UTP. UTP + H2O <=> UMP + Diphosphate (R00662, EC 3.6.1.9). Catalysed by nucleoside triphosphate diphosphatase: D7S_01015.
- UMP <=> Uridine. UMP + H2O <=> Uridine + Orthophosphate (R00963, EC 3.1.3.5). Catalysed by 5'/3'-nucleotidase: D7S_01569; 5'-nucleotidase / UDP-sugar diphosphatase: D7S_01332.
- UMP <=> Uracil. UMP + Diphosphate <=> Uracil + 5-Phospho-alpha-D-ribose 1-diphosphate (R00966, EC 2.4.2.9). Catalysed by uracil phosphoribosyltransferase: upp (D7S_01881); pyrimidine operon attenuation protein / uracil phosphoribosyltransferase: D7S_01134.
- UMP <=> Uridine. UTP + Uridine <=> UDP + UMP (R00967). Catalysed by uridine kinase: D7S_02056.
- UMP <=> Uridine. GTP + Uridine <=> GDP + UMP (R00968, EC 2.7.1.48). Catalysed by uridine kinase: D7S_02056.
- UMP <=> Uridine. ITP + Uridine <=> IDP + UMP (R00970). Catalysed by uridine kinase: D7S_02056.
- UMP <=> Uridine. dGTP + Uridine <=> dGDP + UMP (R01880). Catalysed by uridine kinase: D7S_02056.
- UMP <=> Uridine. dTTP + Uridine <=> dTDP + UMP (R02097). Catalysed by uridine kinase: D7S_02056.
- UMP <=> Uridine. dCTP + Uridine <=> dCDP + UMP (R02327). Catalysed by uridine kinase: D7S_02056.
- UMP <=> Uridine. dUTP + Uridine <=> dUDP + UMP (R02332). Catalysed by uridine kinase: D7S_02056.
- Riboflavin <=> FMN. FMN + H2O <=> Riboflavin + Orthophosphate (R00548, EC 3.1.3.102, 3.1.3.2). Catalysed by acid phosphatase (class B): D7S_01156; FMN hydrolase / 5-amino-6-(5-phospho-D-ribitylamino)uracil phosphatase: D7S_01356.
- Thiamin diphosphate <=> Thiamin monophosphate. Thiamin diphosphate + H2O <=> Thiamin monophosphate + Orthophosphate (R00615, EC 3.6.1.-). Catalysed by ribosome biogenesis GTPase / thiamine phosphate phosphatase: D7S_02312.
- Thiamin diphosphate <=> Thiamin triphosphate. Thiamin diphosphate + ADP <=> Thiamin triphosphate + AMP (R11319, EC 2.7.4.3). Catalysed by adenylate kinase: D7S_00484.
- Inositol 1-phosphate <=> myo-Inositol. Inositol 1-phosphate + H2O <=> myo-Inositol + Orthophosphate (R01185, EC 3.1.3.25). Catalysed by myo-inositol-1(or 4)-monophosphatase: D7S_00287, D7S_00701.
- myo-Inositol <=> 2,4,6/3,5-Pentahydroxycyclohexanone. myo-Inositol + NAD+ <=> 2,4,6/3,5-Pentahydroxycyclohexanone + NADH + H+ (R01183, EC 1.1.1.18). Catalysed by myo-inositol 2-dehydrogenase / D-chiro-inositol 1-dehydrogenase: D7S_00598.
- 2,4,6/3,5-Pentahydroxycyclohexanone <=> 3D-3,5/4-Trihydroxycyclohexane-1,2-dione. 2,4,6/3,5-Pentahydroxycyclohexanone <=> 3D-3,5/4-Trihydroxycyclohexane-1,2-dione + H2O (R02782, EC 4.2.1.44). Catalysed by inosose dehydratase: D7S_00597.
- 3D-3,5/4-Trihydroxycyclohexane-1,2-dione <=> 5-Deoxy-D-glucuronate. 3D-3,5/4-Trihydroxycyclohexane-1,2-dione + H2O <=> 5-Deoxy-D-glucuronate (R08603, EC 3.7.1.22). Catalysed by 3D-(3,5/4)-trihydroxycyclohexane-1,2-dione acylhydrolase (decyclizing): D7S_00596.
- 5-Deoxy-D-glucuronate <=> 2-Deoxy-5-keto-D-gluconic acid (R08503, EC 5.3.1.30). Catalysed by 5-deoxy-glucuronate isomerase: D7S_00288.
- Menaquinone <=> Menaquinol. Menaquinone + H+ + NADH <=> Menaquinol + NAD+ (R02964, EC 1.6.5.2). Catalysed by NAD(P)H dehydrogenase (quinone): D7S_02425; NAD(P)H dehydrogenase (quinone): D7S_03085.
- Links Ubiquinol and Ubiquinone. 2 Ubiquinol + Oxygen + 4 H+ <=> 2 Ubiquinone + 2 H2O + 4 H+ (R11325, EC 7.1.1.7). Catalysed by cytochrome bd ubiquinol oxidase subunit I: D7S_00630; cytochrome bd ubiquinol oxidase subunit II: D7S_00629.
- meso-2,6-Diaminoheptanedioate <=> UDP-N-acetylmuramoyl-L-alanyl-gamma-D-glutamyl-meso-2,6-diaminopimelate. ATP + UDP-N-acetylmuramoyl-L-alanyl-D-glutamate + meso-2,6-Diaminoheptanedioate <=> ADP + Orthophosphate + UDP-N-acetylmuramoyl-L-alanyl-gamma-D-glutamyl-meso-2,6-diaminopimelate (R02788, EC 6.3.2.13). Catalysed by UDP-N-acetylmuramoyl-L-alanyl-D-glutamate--2,6-diaminopimelate ligase: murE (D7S_01476).
- UDP-N-acetylmuramoyl-L-alanyl-gamma-D-glutamyl-meso-2,6-diaminopimelate <=> UDP-N-acetylmuramoyl-L-alanyl-D-glutamyl-6-carboxy-L-lysyl-D-alanyl-D-alanine. ATP + UDP-N-acetylmuramoyl-L-alanyl-gamma-D-glutamyl-meso-2,6-diaminopimelate + D-Alanyl-D-alanine <=> ADP + Orthophosphate + UDP-N-acetylmuramoyl-L-alanyl-D-glutamyl-6-carboxy-L-lysyl-D-alanyl-D-alanine (R04617, EC 6.3.2.10). Catalysed by UDP-N-acetylmuramoyl-tripeptide--D-alanyl-D-alanine ligase: murF (D7S_01477).
- UDP-N-acetylmuramoyl-L-alanyl-D-glutamyl-6-carboxy-L-lysyl-D-alanyl-D-alanine <=> Undecaprenyl-diphospho-N-acetylmuramoyl-L-alanyl-D-glutamyl-meso-2,6-diaminopimeloyl-D-alanyl-D-alanine. UDP-N-acetylmuramoyl-L-alanyl-D-glutamyl-6-carboxy-L-lysyl-D-alanyl-D-alanine + di-trans,poly-cis-Undecaprenyl phosphate <=> UMP + Undecaprenyl-diphospho-N-acetylmuramoyl-L-alanyl-D-glutamyl-meso-2,6-diaminopimeloyl-D-alanyl-D-alanine (R05630, EC 2.7.8.13). Catalysed by phospho-N-acetylmuramoyl-pentapeptide-transferase: D7S_01478.
- Undecaprenyl-diphospho-N-acetylmuramoyl-L-alanyl-D-glutamyl-meso-2,6-diaminopimeloyl-D-alanyl-D-alanine <=> Undecaprenyl-diphospho-N-acetylmuramoyl-(N-acetylglucosamine)-L-alanyl-D-glutamyl-meso-2,6-diaminopimeloyl-D-alanyl-D-alanine. Undecaprenyl-diphospho-N-acetylmuramoyl-L-alanyl-D-glutamyl-meso-2,6-diaminopimeloyl-D-alanyl-D-alanine + UDP-N-acetyl-alpha-D-glucosamine <=> Undecaprenyl-diphospho-N-acetylmuramoyl-(N-acetylglucosamine)-L-alanyl-D-glutamyl-meso-2,6-diaminopimeloyl-D-alanyl-D-alanine + UDP (R05032, EC 2.4.1.227). Catalysed by UDP-N-acetylglucosamine--N-acetylmuramyl-(pentapeptide) pyrophosphoryl-undecaprenol N-acetylglucosamine transferase: D7S_01481.
- UDP-glucose <=> D-Glucose 1-phosphate. UDP-glucose + H2O <=> UMP + D-Glucose 1-phosphate (R00287, EC 3.6.1.9). Catalysed by nucleoside triphosphate diphosphatase: D7S_01015.
- Sucrose <=> D-Glucose + D-Fructose. Sucrose + H2O <=> D-Fructose + D-Glucose (R00801, EC 3.2.1.20). Catalysed by alpha-glucosidase: D7S_01872.
- 3-Dehydro-L-gulonate <=> 3-Dehydro-L-gulonate 6-phosphate. 3-Dehydro-L-gulonate + ATP <=> 3-Dehydro-L-gulonate 6-phosphate + ADP (R07127, EC 2.7.1.53). Catalysed by L-xylulokinase: D7S_00959.
- L-Xylulose <=> L-Xylulose 5-phosphate. ATP + L-Xylulose <=> ADP + L-Xylulose 5-phosphate (R01901, EC 2.7.1.53). Catalysed by L-xylulokinase: D7S_00959.
- O-Succinyl-L-homoserine <=> 2-Oxobutanoate. O-Succinyl-L-homoserine + H2O <=> 2-Oxobutanoate + Succinate + Ammonia (R00999, EC 2.5.1.48). Catalysed by cystathionine gamma-synthase: D7S_00687.
- O-Succinyl-L-homoserine <=> L-Homocysteine. O-Succinyl-L-homoserine + Hydrogen sulfide <=> L-Homocysteine + Succinate (R01288, EC 2.5.1.48). Catalysed by cystathionine gamma-synthase: D7S_00687.
- Formylanthranilate <=> Anthranilate. Formylanthranilate + H2O <=> Formate + Anthranilate (R00988, EC 3.5.1.9). Catalysed by arylformamidase: D7S_01608.
- 3-Hydroxyanthranilate <=> Cinnavalininate. 2 3-Hydroxyanthranilate + 4 Oxygen <=> Cinnavalininate + 2 Superoxide + 2 Hydrogen peroxide + 2 H+ (R02670, EC 1.11.1.6). Catalysed by catalase: D7S_00739.
- Nicotinate D-ribonucleotide <=> Deamino-NAD+. Deamino-NAD+ + H2O <=> AMP + Nicotinate D-ribonucleotide (R03004, EC 3.6.1.9). Catalysed by nucleoside triphosphate diphosphatase: D7S_01015.
- Nicotinate D-ribonucleotide <=> Nicotinate D-ribonucleoside. Nicotinate D-ribonucleotide + H2O <=> Nicotinate D-ribonucleoside + Orthophosphate (R03346, EC 3.1.3.5). Catalysed by 5'/3'-nucleotidase: D7S_01569; 5'-nucleotidase / UDP-sugar diphosphatase: D7S_01332.
- Nicotinate D-ribonucleoside <=> Nicotinate. Nicotinate D-ribonucleoside + Orthophosphate <=> Nicotinate + alpha-D-Ribose 1-phosphate + H+ (R02295, EC 2.4.2.1). Catalysed by purine-nucleoside phosphorylase: deoD.
- NAD+ <=> NADP+. ATP + NAD+ <=> ADP + NADP+ (R00104, EC 2.7.1.23). Catalysed by NAD+ kinase: ppnK (D7S_01530).
- NAD+ <=> Nicotinamide. NAD+ + Histone N6-acetyl-L-lysine + H2O <=> Nicotinamide + Histone-L-lysine + O-Acetyl-ADP-ribose + H+ (R10633, EC 2.3.1.286). Catalysed by NAD-dependent protein deacetylase/lipoamidase: D7S_02068.
- NAD+ <=> Nicotinamide. NAD+ + Protein N6-acetyl-L-lysine + H2O <=> Nicotinamide + Protein lysine + O-Acetyl-ADP-ribose + H+ (R10634, EC 2.3.1.286). Catalysed by NAD-dependent protein deacetylase/lipoamidase: D7S_02068.
- NAD+ <=> NADP+. NADPH + NAD+ + H+ <=> NADP+ + NADH + H+ (R13176, EC 7.1.1.1). Catalysed by proton-translocating NAD(P)+ transhydrogenase subunit alpha: pntA (D7S_00344); proton-translocating NAD(P)+ transhydrogenase subunit beta: pntB (D7S_00343).
- dGDP <=> dGTP. dGTP + Pyruvate <=> dGDP + Phosphoenolpyruvate (R01858, EC 2.7.1.40). Catalysed by pyruvate kinase: D7S_00021.
- dGDP <=> dGMP. ATP + dGMP <=> ADP + dGDP (R02090, EC 2.7.4.8). Catalysed by guanylate kinase: D7S_01775.
- dCDP <=> dCMP. ATP + dCMP <=> ADP + dCDP (R01665, EC 2.7.4.25). Catalysed by CMP/dCMP kinase: D7S_00173.
- L-Alanine <=> D-Alanine (R00401, EC 5.1.1.1). Catalysed by alanine racemase: alr (D7S_02382).
- Formate <=> CO2. Formate + NAD+ <=> H+ + CO2 + NADH (R00519, EC 1.17.1.9). Catalysed by formate dehydrogenase major subunit: D7S_02182, D7S_02183; formate dehydrogenase iron-sulfur subunit: D7S_02181; formate dehydrogenase subunit gamma: D7S_02180.
- Indole <=> L-Tryptophan. L-Serine + Indole <=> L-Tryptophan + H2O (R00674, EC 4.2.1.20). Catalysed by tryptophan synthase alpha chain: D7S_00024; tryptophan synthase beta chain: D7S_00025.
- Pyridoxal phosphate <=> Pyridoxamine phosphate. Pyridoxamine phosphate + H2O + Oxygen <=> Pyridoxal phosphate + Ammonia + Hydrogen peroxide (R00277, EC 1.4.3.5). Catalysed by pyridoxamine 5'-phosphate oxidase: D7S_01767.
- Pyridoxamine phosphate <=> Pyridoxamine. ATP + Pyridoxamine <=> ADP + Pyridoxamine phosphate (R02493, EC 2.7.1.35). Catalysed by pyridoxine kinase: D7S_00476.
- D-Gluconic acid <=> 6-Phospho-D-gluconate. ATP + D-Gluconic acid <=> ADP + 6-Phospho-D-gluconate (R01737, EC 2.7.1.12). Catalysed by gluconokinase: idnK (D7S_02186).
- O-Phospho-L-serine <=> L-Cysteine. O-Phospho-L-serine + Hydrogen sulfide <=> L-Cysteine + Orthophosphate (R07274, EC 2.5.1.47). Catalysed by cysteine synthase: D7S_01840.
- Thymidine <=> dTMP. ATP + Thymidine <=> ADP + dTMP (R01567, EC 2.7.1.21). Catalysed by thymidine kinase: D7S_01835.
- dTTP <=> dTMP. dTTP + H2O <=> dTMP + Diphosphate (R11323, EC 3.6.1.9). Catalysed by nucleoside triphosphate diphosphatase: D7S_01015.
- Thymidine <=> dTMP. dTMP + H2O <=> Thymidine + Orthophosphate (R01569, EC 3.1.3.5, 3.1.3.89). Catalysed by 5'/3'-nucleotidase: D7S_01569; 5'-deoxynucleotidase: D7S_00235; 5'-nucleotidase / UDP-sugar diphosphatase: D7S_01332.
- 7,8-Diaminononanoate <=> 8-Amino-7-(carboxyamino)nonanoate. 7,8-Diaminononanoate + CO2 <=> 8-Amino-7-(carboxyamino)nonanoate (R12933, EC 6.3.3.3). Catalysed by dethiobiotin synthetase: D7S_00012, D7S_01180.
- Biotin <=> Biotinyl-5'-AMP. ATP + Biotin <=> Diphosphate + Biotinyl-5'-AMP (R01074, EC 6.3.4.15). Catalysed by BirA family transcriptional regulator, biotin operon repressor / biotin---[acetyl-CoA-carboxylase] ligase: D7S_02255.
- Biotinyl-5'-AMP <=> Holo-[carboxylase]. Biotinyl-5'-AMP + Apo-[carboxylase] <=> AMP + Holo-[carboxylase] (R05145, EC 6.3.4.15). Catalysed by BirA family transcriptional regulator, biotin operon repressor / biotin---[acetyl-CoA-carboxylase] ligase: D7S_02255.
- HCO3- <=> CO2. HCO3- + H+ <=> CO2 + H2O (R10092, EC 4.2.1.1). Catalysed by carbonic anhydrase: D7S_00461.
- Starch <=> Dextrin. Starch <=> Dextrin + Maltose (R02112, EC 3.2.1.1). Catalysed by alpha-amylase: malS (D7S_02402).
